Saccharomyces cerevisiae S288c (matthiaskoenig/cy3sbml): Glycoprotein Metabolism
Organism: Saccharomyces cerevisiae S288C
7 reactions and 16 genes.
The model file names no subsystems; reactions are grouped by the subsystem or pathway that their identifiers have in BiGG, VMH, KEGG or MetaCyc, so a group may be only a fragment of its pathway.

1. R Dolichol - kinase (DOLK), EC 2.7.1.108
   M Dolichol - + CTP -> CDP + H+ + M Dolichol phosphate -  (cytosol)
   Genes: SEC59

2. R Dolichyl phosphate D - mannosyltransferase (DOLPMTcer)
   GDP-D-mannose [cytosol] + M Dolichol phosphate - [cytosol] -> M Dolichyl phosphate D mannose - [endoplasmic reticulum] + GDP [cytosol]
   Genes: DPM1

3. R Dolichyl phosphate mannose-protein mannosyltransferase-endoplasmic - reticular (DOLPMMer)
   M Dolichyl phosphate D mannose - -> M Mannan - + M Dolichol phosphate - + H+  (endoplasmic reticulum)
   Genes: PMT3 or ((PMT5 or PMT2) and PMT1) or PMT4 or PMT6

4. R Glycolipid 1 3 alpha D mannosyltransferase-Golgi - apparatus (G13MTg), EC 2.4.1.132
   M beta D Mannosyldiacetylchitobiosyldiphosphodolichol - + GDP-D-mannose -> GDP + M alpha D mannosyl beta D mannosyl diacylchitobiosyldiphosphodolichol - + H+  (golgi apparatus)

5. R Glycolipid 1 6 alpha D mannosyltransferase-Golgi - apparatus (G16MTg)
   GDP-D-mannose + M alpha D mannosyl beta D mannosyl diacylchitobiosyldiphosphodolichol - -> M-alpha D mannosyl 2 beta D mannosyl diacetylchitobiosyldiphosphodolichol - + GDP + H+  (golgi apparatus)

6. R Glycolipid 1 2 alpha D mannosyltransferase-Golgi - apparatus (G12MT1g), EC 2.4.1.131
   M-alpha D mannosyl 2 beta D mannosyl diacetylchitobiosyldiphosphodolichol - + GDP-D-mannose -> GDP + M-alpha D mannosyl 3 beta D mannosyl diacetylchitodiphosphodolichol - + H+  (golgi apparatus)
   Genes: KTR3 or YUR1 or KTR6 or KTR5 or KTR2 or KTR1 or KRE2 or KTR4

7. R Glycolipid 1 2 alpha D mannosyltransferase-Golgi - apparatus (G12MT2g), EC 2.4.1.131
   M-alpha D mannosyl 3 beta D mannosyl diacetylchitodiphosphodolichol - + GDP-D-mannose -> GDP + M-alpha D Mannosyl 4 beta D mannosyl diacetylchitobiosyldiphosphodolichol - + H+  (golgi apparatus)
   Genes: KTR3 or YUR1 or KTR6 or KTR5 or KTR2 or KTR1 or KRE2 or KTR4